Alanine, aspartate and glutamate metabolism in an organism or community that the file does not name
Subsystem of BPE_RA2 (Devlin-Moyer/macaw), a genome-scale metabolic model of an organism or community that the file does not name. It holds 12 reactions and 20 genes.

- L-Aspartate -> D-Aspartate in the system. aspartate racemase (EC 5.1.1.13), encoded by BP0053.
- 2 H2O + NAD+ + (S)-1-Pyrroline-5-carboxylate <-> NADH + L-Glutamate + H+ in the system. (S)-1-pyrroline-5-carboxylate:NAD+ oxidoreductase (EC 1.2.1.88), encoded by BP2749 or BP0429.
- NAD+ + 2 L-Glutamate <-> NADH + 2-Oxoglutarate + L-Glutamine + H+ in the system. L-glutamate:NAD+ oxidoreductase (transaminating) (EC 1.4.1.14), encoded by BP3753 or BP3754.
- NADP+ + 2 L-Glutamate <-> NADPH + 2-Oxoglutarate + L-Glutamine + H+ in the system. L-Glutamate:NADP+ oxidoreductase (transaminating) (EC 1.4.1.13), encoded by BP3753 or BP3754.
- 2-Oxoglutarate + 4-Aminobutanoate <-> L-Glutamate + Succinate semialdehyde in the system. 4-aminobutanoate:2-oxoglutarate aminotransferase (EC 2.6.1.19), encoded by BP1977 or BP2298 or BP2218.
- H2O + ATP + L-Aspartate + L-Glutamine <-> Diphosphate + AMP + L-Glutamate + L-Asparagine in the system. L-aspartate:L-glutamine amido-ligase (AMP-forming) (EC 6.3.5.4), encoded by BP3146.
- 2 H2O + NADP+ + (S)-1-Pyrroline-5-carboxylate <-> NADPH + L-Glutamate + H+ in the system. (S)-1-pyrroline-5-carboxylate:NADP+ oxidoreductase (EC 1.2.1.88), encoded by BP2749 or BP0429.
- L-Glutamine + D-Fructose 6-phosphate <-> L-Glutamate + D-Glucosamine 6-phosphate in the system. L-glutamine:D-fructose-6-phosphate isomerase (deaminating); (EC 2.6.1.16), encoded by BP0666.
- H2O + NAD+ + Succinate semialdehyde <-> NADH + Succinate + H+ in the system. succinate-semialdehyde:NAD+ oxidoreductase (EC 1.2.1.16, 1.2.1.24), encoded by BP0465 or BP0757 or BP1976 or BP0207 or BP3624 or BP0360 or BP0919.
- H2O + NADP+ + Succinate semialdehyde <-> NADPH + Succinate + H+ in the system. succinate-semialdehyde:NADP+ oxidoreductase (EC 1.2.1.16, 1.2.1.79), encoded by BP0465 or BP0757 or BP1976 or BP0207 or BP3624 or BP0360 or BP0919.
- Pyruvate + 4-Aminobutanoate <-> L-Alanine + Succinate semialdehyde in the system. 4-aminobutanoate:pyruvate aminotransferase (EC 2.6.1.96), encoded by BP2218 or BP2305.
- H2O + NAD+ + L-Alanine <-> NADH + Ammonia + Pyruvate + H+ in the system. L-alanine:NAD+ oxidoreductase (deaminating) (EC 1.4.1.1), encoded by BP1505 or BP0354.

Genes: BP3753, BP3754, BP1505, BP0354, BP0053, BP3146, BP2749, BP0429, BP0465, BP0757, BP1976, BP0207, BP3624, BP0360, BP0919, BP0666, BP1977, BP2298, BP2218, BP2305